L-aspartate degradation I in Treponema bryantii NK4A124
Subsystem of Treponema_bryantii_NK4A124_[TrebryNK4A124_FD]-draft (thh32/MiMiC2), a genome-scale metabolic model of Treponema bryantii NK4A124. It holds 7 reactions and 1 gene.

reaction | equation | compartment | EC | gene rule | PMID
L-Aspartate:2-oxoglutarate aminotransferase | 2-Oxoglutarate + L-Aspartate <-> L-Glutamate + Oxaloacetate | cytosol | 2.6.1.1 | scaffold00004_81710_80571 | -
L-Phenylalanine:2-oxoglutarate aminotransferase | 2-Oxoglutarate + L-Phenylalanine <-> L-Glutamate + Phenylpyruvate | cytosol | 2.6.1.1, 2.6.1.57, 2.6.1.27 | scaffold00004_81710_80571 | -
L-Tyrosine:2-oxoglutarate aminotransferase | 2-Oxoglutarate + L-Tyrosine <-> L-Glutamate + p-hydroxyphenylpyruvate | cytosol | 2.6.1.1 | scaffold00004_81710_80571 | -
L-Cysteine:2-oxoglutarate aminotransferase | 2-Oxoglutarate + L-Cysteine <-> L-Glutamate + Mercaptopyruvate | cytosol | 2.6.1.1 | scaffold00004_81710_80571 | -
L-Cysteate:2-oxoglutarate aminotransferase | 2-Oxoglutarate + L-Cysteate <-> L-Glutamate + 3-Sulfopyruvate | cytosol | 2.6.1.1 | scaffold00004_81710_80571 | -
3-Sulfino-L-alanine:2-oxoglutarate aminotransferase | 2-Oxoglutarate + 3-Sulfinoalanine <-> L-Glutamate + 3-Sulfinopyruvate | cytosol | 2.6.1.1 | scaffold00004_81710_80571 | -
L-erythro-4-Hydroxyglutamate:2-oxoglutarate aminotransferase | 2-Oxoglutarate + (2S,4R)-2-amino-4-hydroxypentanedioate <-> L-Glutamate + (2R)-2-hydroxy-4-oxopentanedioate | cytosol | 2.6.1.1 | scaffold00004_81710_80571 | -